Pentose phosphate pathway in Laribacter hongkongensis (strain HLHK9)
Subsystem of Path2Models BMID000000141110, a genome-scale metabolic model of Laribacter hongkongensis (strain HLHK9). It holds 21 reactions and 30 genes.
The model assigns no subsystems; reactions are grouped by the KEGG pathway of their KEGG reaction, so a group may be only a fragment of its pathway. Arrows are two-way because the pipeline did not curate directions.

1. D-fructose-1,6-bisphosphate D-glyceraldehyde-3-phosphate-lyase (glycerone-phosphate-forming), EC 4.1.2.13
   D-fructofuranose 1,6-bisphosphate(4-) <-> D-glyceraldehyde 3-phosphate + glycerone phosphate  (intracellular)
   Genes: LHK_00043 or MetaCyc_GHO5_43_MONOMER

2. 2-dehydro-3-deoxy-D-gluconate-6-phosphate D-glyceraldehyde-3-phosphate-lyase, EC 4.1.2.-, 4.1.2.14
   pyruvate + D-glyceraldehyde 3-phosphate <-> 2-dehydro-3-deoxy-6-phosphonato-D-gluconate(3-)  (intracellular)
   Genes: LHK_03117 or MetaCyc_GHO5_3177_MONOMER

3. 6-Phospho-D-gluconate hydro-lyase(2-dehydro-3-deoxy-6-phospho-D-gluconate-forming), EC 4.2.1.12
   H2O + 2-dehydro-3-deoxy-6-phosphonato-D-gluconate(3-) <-> 6-phosphonatooxy-D-gluconate  (intracellular)
   Genes: MetaCyc_GHO5_2274_MONOMER

4. 6-phospho-D-gluconate:NADP+ 2-oxidoreductase (decarboxylating), EC 1.1.1.-, 1.1.1.44
   CO(2) + D-ribulose 5-phosphate(2-) + NADPH <-> 6-phosphonatooxy-D-gluconate + NADP(+)  (intracellular)
   Genes: LHK_01920 or MetaCyc_GHO5_1947_MONOMER

5. 6-Phospho-D-glucono-1,5-lactone lactonohydrolase, EC 3.1.1.31
   H2O + 6-O-phosphono-D-glucono-1,5-lactone <-> H(+) + 6-phosphonatooxy-D-gluconate  (intracellular)
   Genes: LHK_01339 or MetaCyc_GHO5_1370_MONOMER

6. D-glucose-6-phosphate:NADP+ 1-oxidoreductase, EC 1.1.1.49
   H(+) + 6-O-phosphono-D-glucono-1,5-lactone + NADPH <-> NADP(+) + beta-D-glucose 6-phosphate(2-)  (intracellular)
   Genes: LHK_01919 or MetaCyc_GHO5_1946_MONOMER

7. alpha-D-Glucose 6-phosphate ketol-isomerase, EC 5.1.3.15, 5.3.1.9
   alpha-D-glucose 6-phosphate(2-) <-> beta-D-glucose 6-phosphate(2-)  (intracellular)
   Genes: LHK_02316

8. Sedoheptulose-7-phosphate:D-glyceraldehyde-3-phosphate glycolaldehyde transferase, EC 2.2.1.1
   sedoheptulose 7-phosphate(2-) + D-glyceraldehyde 3-phosphate <-> D-xylulose 5-phosphate(2-) + D-ribose 5-phosphate  (intracellular)
   Genes: LHK_00047 or MetaCyc_GHO5_2300_MONOMER or MetaCyc_GHO5_47_MONOMER

9. ATP:D-ribose-5-phosphate diphosphotransferase, EC 2.7.6.1
   H(+) + AMP + 5-phosphoribosyl diphosphate <-> ATP + D-ribose 5-phosphate  (intracellular)
   Genes: LHK_00312 or MetaCyc_GHO5_321_MONOMER

10. ATP:D-ribose 5-phosphotransferase, EC 2.7.1.15
   H(+) + ADP + D-ribose 5-phosphate <-> ATP + beta-D-ribose  (intracellular)
   Genes: LHK_01710

11. D-ribose-5-phosphate aldose-ketose-isomerase, EC 5.3.1.20, 5.3.1.6
   D-ribulose 5-phosphate(2-) <-> D-ribose 5-phosphate  (intracellular)
   Genes: LHK_00884 or MetaCyc_GHO5_911_MONOMER

12. D-Ribose 1,5-phosphomutase, EC 5.4.2.2, 5.4.2.7
   alpha-D-ribose 1-phosphate(2-) <-> D-ribose 5-phosphate  (intracellular)
   Genes: LHK_01493

13. D-Ribulose-5-phosphate 3-epimerase, EC 5.1.3.1
   D-xylulose 5-phosphate(2-) <-> D-ribulose 5-phosphate(2-)  (intracellular)
   Genes: LHK_01199 or MetaCyc_GHO5_1230_MONOMER

14. D-Fructose 6-phosphate:D-glyceraldehyde-3-phosphate glycolaldehyde transferase, EC 2.2.1.1
   D-xylulose 5-phosphate(2-) + D-erythrose 4-phosphate(2-) <-> D-glyceraldehyde 3-phosphate + beta-D-fructofuranose 6-phosphate(2-)  (intracellular)
   Genes: LHK_00047 or MetaCyc_GHO5_2300_MONOMER or MetaCyc_GHO5_47_MONOMER

15. sedoheptulose-7-phosphate:D-glyceraldehyde-3-phosphate glyceronetransferase, EC 2.2.1.2
   D-erythrose 4-phosphate(2-) + beta-D-fructofuranose 6-phosphate(2-) <-> sedoheptulose 7-phosphate(2-) + D-glyceraldehyde 3-phosphate  (intracellular)
   Genes: LHK_00167 or MetaCyc_GHO5_167_MONOMER

16. D-Fructose-1,6-bisphosphate 1-phosphohydrolase, EC 3.1.3.11
   H2O + D-fructofuranose 1,6-bisphosphate(4-) <-> beta-D-fructofuranose 6-phosphate(2-) + phosphate  (intracellular)
   Genes: LHK_02120 or MetaCyc_GHO5_2150_MONOMER

17. alpha-D-Glucose 6-phosphate ketol-isomerase, EC 5.3.1.9
   beta-D-fructofuranose 6-phosphate(2-) <-> alpha-D-glucose 6-phosphate(2-)  (intracellular)
   Genes: LHK_02316 or MetaCyc_GHO5_2346_MONOMER

18. ATP:D-fructose-6-phosphate 1-phosphotransferase, EC 2.7.1.11
   H(+) + D-fructofuranose 1,6-bisphosphate(4-) + ADP <-> ATP + beta-D-fructofuranose 6-phosphate(2-)  (intracellular)
   Genes: LHK_02120

19. ADP:D-fructose-6-phosphate 1-phosphotransferase, EC 2.7.1.146
   H(+) + AMP + D-fructofuranose 1,6-bisphosphate(4-) <-> ADP + beta-D-fructofuranose 6-phosphate(2-)  (intracellular)
   Genes: LHK_02120

20. ATP:ribose-1,5-bisphosphate phosphotransferase, EC 2.7.4.23
   5-phosphoribosyl diphosphate + ADP <-> ATP + alpha-D-ribose 1,5-bisphosphate  (intracellular)
   Genes: LHK_01589 or MetaCyc_GHO5_1616_MONOMER

21. R02750, EC 2.7.1.15
   H(+) + 2-deoxy-D-ribofuranose 5-phosphate(2-) + ADP <-> ATP + Deoxyribose  (intracellular)
   Genes: LHK_01710